Peptide metabolism in Mycobacterium abscessus M24
Subsystem of AGORA2 Mycobacterium abscessus M24, a genome-scale metabolic model of Mycobacterium abscessus M24, version 2.01. It holds 18 reactions and 6 genes.
Reactions are grouped by the subsystem they have in other AGORA2 strains.

1. Hydrolysis of L-alanyl-L-aspartate, EC 3.4.11.23
   L-alanyl-L-aspartate + Water <=> L-alanine + L-aspartate  (cytoplasm)
   Genes: UUG_RS00245 or UUG_RS22280 or UUG_RS19955 or UUG_RS10485 or UUG_RS28470 or UUG_RS09105

2. Hydrolysis of L-alanyl-L-glutamine, EC 3.4.11.23
   L-alanyl-L-glutamine + Water <=> L-alanine + L-glutamine  (cytoplasm)
   Genes: UUG_RS19955 or UUG_RS00245 or UUG_RS22280 or UUG_RS10485 or UUG_RS28470 or UUG_RS09105

3. Hydrolysis of L-alanyl-L-glutamate, EC 3.4.11.23
   L-alanyl-L-glutamate + Water <=> L-alanine + L-glutamate  (cytoplasm)
   Genes: UUG_RS00245 or UUG_RS22280 or UUG_RS19955 or UUG_RS10485 or UUG_RS28470 or UUG_RS09105

4. Hydrolysis of L-alanylglycine, EC 3.4.11.23
   L-alanylglycine + Water <=> L-alanine + Glycine  (cytoplasm)
   Genes: UUG_RS19955 or UUG_RS00245 or UUG_RS22280 or UUG_RS10485 or UUG_RS28470 or UUG_RS09105

5. Hydrolysis of L-alanyl-L-histidine, EC 3.4.11.23
   L-alanyl-L-histidine + Water <=> L-alanine + L-histidine  (cytoplasm)
   Genes: UUG_RS00245 or UUG_RS22280 or UUG_RS19955 or UUG_RS10485 or UUG_RS28470 or UUG_RS09105

6. Hydrolysis of L-alanyl-L-leucine, EC 3.4.11.23
   L-alanyl-L-leucine + Water <=> L-alanine + L-leucine  (cytoplasm)
   Genes: UUG_RS22280 or UUG_RS00245 or UUG_RS19955 or UUG_RS10485 or UUG_RS28470 or UUG_RS09105

7. Hydrolysis of L-alanyl-L-threonine, EC 3.4.11.23
   L-alanyl-L-threonine + Water <=> L-alanine + L-threonine  (cytoplasm)
   Genes: UUG_RS00245 or UUG_RS22280 or UUG_RS19955 or UUG_RS10485 or UUG_RS28470 or UUG_RS09105

8. Hydrolysis of L-methionyl-L-alanine, EC 3.4.11.23
   Water + L-methionyl-L-alanine <=> L-alanine + L-methionine  (cytoplasm)
   Genes: UUG_RS19955 or UUG_RS22280 or UUG_RS00245 or UUG_RS10485 or UUG_RS28470 or UUG_RS09105

9. Hydrolysis of Glycyl-L-methionine, EC 3.4.11.23
   Glycyl-L-methionine + Water <=> Glycine + L-methionine  (cytoplasm)
   Genes: UUG_RS19955 or UUG_RS00245 or UUG_RS22280 or UUG_RS10485 or UUG_RS28470 or UUG_RS09105

10. Hydrolysis of Glycyl-L-asparagine, EC 3.4.11.23
   Glycyl-L-asparagine + Water <=> L-asparagine + Glycine  (cytoplasm)
   Genes: UUG_RS19955 or UUG_RS00245 or UUG_RS22280 or UUG_RS10485 or UUG_RS28470 or UUG_RS09105

11. Hydrolysis of Glycyl-L-aspartate, EC 3.4.11.23
   Glycyl-L-aspartate + Water <=> L-aspartate + Glycine  (cytoplasm)
   Genes: UUG_RS00245 or UUG_RS22280 or UUG_RS19955 or UUG_RS10485 or UUG_RS28470 or UUG_RS09105

12. Hydrolysis of Glycyl-L-glutamine, EC 3.4.11.23
   Glycyl-L-glutamine + Water <=> L-glutamine + Glycine  (cytoplasm)
   Genes: UUG_RS19955 or UUG_RS00245 or UUG_RS22280 or UUG_RS10485 or UUG_RS28470 or UUG_RS09105

13. Hydrolysis of Glycyl-L-glutamate, EC 3.4.11.23
   Glycyl-L-glutamate + Water <=> L-glutamate + Glycine  (cytoplasm)
   Genes: UUG_RS00245 or UUG_RS22280 or UUG_RS19955 or UUG_RS10485 or UUG_RS28470 or UUG_RS09105

14. Hydrolysis of Glycylleucine, EC 3.4.11.2
   Glycylleucine + Water <=> Glycine + L-leucine  (cytoplasm)
   Genes: UUG_RS19955 or UUG_RS22280 or UUG_RS00245 or UUG_RS10485 or UUG_RS28470 or UUG_RS09105

15. Hydrolysis of Glycylphenylalanine, EC 3.4.11.2
   Glycylphenylalanine + Water <=> Glycine + L-phenylalanine  (cytoplasm)
   Genes: UUG_RS19955 or UUG_RS22280 or UUG_RS00245 or UUG_RS10485 or UUG_RS28470 or UUG_RS09105

16. Hydrolysis of Prolylglycine, EC 3.4.13.18
   Glycylproline + Water <=> Glycine + L-proline  (cytoplasm)
   Genes: UUG_RS22280 or UUG_RS00245 or UUG_RS19955 or UUG_RS10485 or UUG_RS28470 or UUG_RS09105

17. Hydrolysis of Glycyl-L-tyrosine, EC 3.4.11.23
   Glycyl-L-tyrosine + Water <=> Glycine + L-tyrosine  (cytoplasm)
   Genes: UUG_RS19955 or UUG_RS22280 or UUG_RS00245 or UUG_RS10485 or UUG_RS28470 or UUG_RS09105

18. Gly-Cys aminopeptidase
   Gly-Cys + Water => L-cysteine + Glycine  (cytoplasm)
   Genes: UUG_RS00245 or UUG_RS22280 or UUG_RS19955 or UUG_RS10485 or UUG_RS28470 or UUG_RS09105